# Nucleotide metabolism - Cyprinus carpio (common carp)
KEGG pathway ccar01232
Organism: Cyprinus carpio (common carp) (Eukaryotes > Animals > Fishes > Cypriniformes)
Projected from a reference pathway through KEGG orthologs, so not all of it need apply to this organism.
Class: Pathway map

## Deoxyribonucleotide biosynthesis, ADP/GDP/CDP/UDP => dATP/dGTP/dCTP/dUTP (module M00053, complete in this genome)
(1) ADP => dADP. dADP + Thioredoxin disulfide + H2O <=> Thioredoxin + ADP (R02017, EC 1.17.4.1). Catalysed by ribonucleoside-diphosphate reductase subunit M1: rrm1 (109049156); ribonucleoside-diphosphate reductase subunit M2: 109100240, 109106488, 109112777, 109113563.
(2) dADP <=> dATP. ATP + dADP <=> ADP + dATP (R01137, EC 2.7.4.6). Catalysed by nucleoside-diphosphate kinase: 109044822, nme4 (109049405), 109056520, 109060558, nme6 (109075069), nme7 (109079280), 109088423, 122136242, 122136570, 122139215, 122146998; adenylate/nucleoside-diphosphate kinase: ak9 (109083804).
(3) New starting compound: GDP => dGDP. dGDP + Thioredoxin disulfide + H2O <=> GDP + Thioredoxin (R02019, EC 1.17.4.1). Catalysed by ribonucleoside-diphosphate reductase subunit M1: rrm1; ribonucleoside-diphosphate reductase subunit M2: 109100240, 109106488, 109112777, 109113563.
(4) dGDP <=> dGTP. ATP + dGDP <=> ADP + dGTP (R01857, EC 2.7.4.6). Catalysed by nucleoside-diphosphate kinase: 109044822, nme4, 109056520, 109060558, nme6, nme7, 109088423, 122136242, 122136570, 122139215, 122146998; adenylate/nucleoside-diphosphate kinase: ak9.
(5) New starting compound: CDP => dCDP. dCDP + Thioredoxin disulfide + H2O <=> Thioredoxin + CDP (R02024, EC 1.17.4.1). Catalysed by ribonucleoside-diphosphate reductase subunit M1: rrm1; ribonucleoside-diphosphate reductase subunit M2: 109100240, 109106488, 109112777, 109113563.
(6) dCDP <=> dCTP. ATP + dCDP <=> ADP + dCTP (R02326, EC 2.7.4.6). Catalysed by nucleoside-diphosphate kinase: 109044822, nme4, 109056520, 109060558, nme6, nme7, 109088423, 122136242, 122136570, 122139215, 122146998; adenylate/nucleoside-diphosphate kinase: ak9.
(7) New starting compound: UDP <=> dUDP. dUDP + Thioredoxin disulfide + H2O <=> Thioredoxin + UDP (R02018, EC 1.17.4.1). Catalysed by ribonucleoside-diphosphate reductase subunit M1: rrm1; ribonucleoside-diphosphate reductase subunit M2: 109100240, 109106488, 109112777, 109113563.
(8) dUDP <=> dUTP. ATP + dUDP <=> ADP + dUTP (R02331, EC 2.7.4.6). Catalysed by nucleoside-diphosphate kinase: 109044822, nme4, 109056520, 109060558, nme6, nme7, 109088423, 122136242, 122136570, 122139215, 122146998; adenylate/nucleoside-diphosphate kinase: ak9.

## Adenine ribonucleotide degradation, AMP => Urate (module M00958, complete in this genome)
(1) AMP => IMP. AMP + H2O <=> IMP + Ammonia (R00181, EC 3.5.4.6). Catalysed by AMP deaminase: ampd3a (109047771), ampd3b (109052425), 109059979, 109084676, 109084677, 109089784, 109094456, 109094597, 109110110, 122134657.
(2) IMP => Inosine. IMP + H2O <=> Inosine + Orthophosphate (R01126, EC 3.1.3.5). Catalysed by 5'-nucleotidase: 109047933, 109050772, 109054485, 109054570, 109061482, 109073897, 109090711, 109091700, 109094937, 109098375, 109100191, 109103063, 109107487, nt5c1ab (109107637), 109111259, nt5c2a (109111262), 109112119, 109113103, 122140742; 5'-nucleotidase: nt5e (109100426), nt5e (122141088).
(3) From the substrate of step 1: AMP => Adenosine. AMP + H2O <=> Adenosine + Orthophosphate (R00183, EC 3.1.3.5). Catalysed by 5'-nucleotidase: 109047933, 109050772, 109054485, 109054570, 109061482, 109073897, 109090711, 109091700, 109094937, 109098375, 109100191, 109103063, 109107487, nt5c1ab, 109111259, nt5c2a, 109112119, 109113103, 122140742; 5'-nucleotidase: nt5e.
(4) Adenosine => Inosine. Adenosine + H2O <=> Inosine + Ammonia (R01560, EC 3.5.4.4). Catalysed by adenosine deaminase: 109054124, 109054141, 109087481, 109109237; purine-nucleoside/S-methyl-5'-thioadenosine phosphorylase / adenosine deaminase: 109052008, 109055221, 122134114; adenosine deaminase CECR1: ada2b (109059476), 109078308, 109106961.
(5) Inosine <=> Hypoxanthine. Inosine + Orthophosphate <=> Hypoxanthine + alpha-D-Ribose 1-phosphate (R01863, EC 2.4.2.1). Catalysed by purine-nucleoside phosphorylase: 109051479, 109068740, 109093265, 109093266, pnp4a (109098706), 109110135, 122135126, 122136281, pnp5b (122136285), pnp5a (122137802), 122140015, 122148022; purine-nucleoside/S-methyl-5'-thioadenosine phosphorylase / adenosine deaminase: 109052008, 109055221, 122134114.
(6) Hypoxanthine => Xanthine. Hypoxanthine + NAD+ + H2O <=> Xanthine + NADH + H+ (R01768, EC 1.17.1.4). Catalysed by xanthine dehydrogenase/oxidase: 109084316, xdh (109107555). Alternatively: Hypoxanthine + Oxygen + H2O <=> Xanthine + Hydrogen peroxide (R01769, EC 1.17.3.2). Catalysed by xanthine dehydrogenase/oxidase: 109084316, xdh.
(7) Xanthine => Urate. Xanthine + NAD+ + H2O <=> Urate + NADH + H+ (R02103, EC 1.17.1.4). Catalysed by xanthine dehydrogenase/oxidase: 109084316, xdh. Alternatively: Xanthine + H2O + Oxygen <=> Urate + Hydrogen peroxide (R02107, EC 1.17.3.2). Catalysed by xanthine dehydrogenase/oxidase: 109084316, xdh.

## Pyrimidine deoxyribonucleotide biosynthesis, UDP => dTTP (module M00938, complete in this genome)
(1) UDP <=> dUDP. Reaction R02018 (rrm1, 109100240, 109106488, 109112777, 109113563), as in step 7 of module M00053.
(2) dUDP <=> dUTP. Reaction R02331 (109044822, nme4, 109056520, 109060558, nme6, nme7, 109088423, 122136242, 122136570, 122139215, 122146998, ak9), as in step 8 of module M00053.
(3) dUTP => dUMP. dUTP + H2O <=> dUMP + Diphosphate (R02100, EC 3.6.1.23). Catalysed by dUTP diphosphatase: dut (109050885).
(4) dUMP => dTMP. dUMP + 5,10-Methylenetetrahydrofolate <=> Dihydrofolate + dTMP (R02101, EC 2.1.1.45). Catalysed by thymidylate synthase: 109093895.
(5) dTMP => dTDP. ATP + dTMP <=> ADP + dTDP (R02094, EC 2.7.4.9). Catalysed by dTMP kinase: dtymk (109065236), 109091221, 122145305.
(6) dTDP <=> dTTP. ATP + dTDP <=> ADP + dTTP (R02093, EC 2.7.4.6). Catalysed by nucleoside-diphosphate kinase: 109044822, nme4, 109056520, 109060558, nme6, nme7, 109088423, 122136242, 122136570, 122139215, 122146998; adenylate/nucleoside-diphosphate kinase: ak9.

## Adenine ribonucleotide biosynthesis, IMP => ADP,ATP (module M00049, complete in this genome)
(1) IMP => N6-(1,2-Dicarboxyethyl)-AMP. GTP + IMP + L-Aspartate <=> GDP + Orthophosphate + N6-(1,2-Dicarboxyethyl)-AMP (R01135, EC 6.3.4.4). Catalysed by adenylosuccinate synthase: adss2l (109074615), adss2 (109083465), adss1 (109086362), 109087019.
(2) N6-(1,2-Dicarboxyethyl)-AMP => AMP. N6-(1,2-Dicarboxyethyl)-AMP <=> Fumarate + AMP (R01083, EC 4.3.2.2). Catalysed by adenylosuccinate lyase: adsl (109060182).
(3) AMP <=> ADP. ATP + AMP <=> 2 ADP (R00127, EC 2.7.4.3). Catalysed by adenylate kinase: 109045791, 109046487, 109055366, 109073954, 109080043, ak5 (109083817), 109086426, ak8 (109090592), ak7a (109096214), 109103976, ak2 (109112238), ak7b (109113497), ak1 (122137307), 122148824; adenylate kinase: 109079672, 109089159, ak6 (109093943); adenylate/nucleoside-diphosphate kinase: ak9. Alternatively: Nucleoside triphosphate + AMP <=> NDP + ADP (R00333, EC 2.7.4.10). Catalysed by nucleoside-triphosphate--adenylate kinase: 109097537, ak3 (122138658).
(4) ADP <=> ATP. ATP + NDP <=> ADP + Nucleoside triphosphate (R00331, EC 2.7.4.6). Catalysed by nucleoside-diphosphate kinase: 109044822, nme4, 109056520, 109060558, nme6, nme7, 109088423, 122136242, 122136570, 122139215, 122146998; adenylate/nucleoside-diphosphate kinase: ak9.

## Guanine ribonucleotide biosynthesis, IMP => GDP,GTP (module M00050, complete in this genome)
(1) IMP => Xanthosine 5'-phosphate. IMP + NAD+ + H2O <=> Xanthosine 5'-phosphate + NADH + H+ (R01130, EC 1.1.1.205). Catalysed by IMP dehydrogenase: impdh1b (109055258), 109064754, 109071337, 109090039, 109094871, 109112271.
(2) Xanthosine 5'-phosphate => GMP. ATP + Xanthosine 5'-phosphate + Ammonia <=> AMP + Diphosphate + GMP (R01230, EC 6.3.5.2). Catalysed by GMP synthase (glutamine-hydrolysing): 109109579, 109110235, 109110637. Alternatively: ATP + Xanthosine 5'-phosphate + L-Glutamine + H2O <=> AMP + Diphosphate + GMP + L-Glutamate (R01231, EC 6.3.5.2). Catalysed by GMP synthase (glutamine-hydrolysing): 109109579, 109110235, 109110637.
(3) GMP <=> GDP. ATP + GMP <=> ADP + GDP (R00332, EC 2.7.4.8). Catalysed by guanylate kinase: 109056944, guk1a (109065772), 109081759, guk1b (109081761), 109095024.
(4) GDP <=> GTP. ATP + GDP <=> ADP + GTP (R00330, EC 2.7.4.6). Catalysed by nucleoside-diphosphate kinase: 109044822, nme4, 109056520, 109060558, nme6, nme7, 109088423, 122136242, 122136570, 122139215, 122146998; adenylate/nucleoside-diphosphate kinase: ak9.

## Pyrimidine ribonucleotide biosynthesis, UMP => UDP/UTP,CDP/CTP (module M00052, complete in this genome)
(1) UMP <=> UDP. ATP + UMP <=> ADP + UDP (R00158, EC 2.7.4.14). Catalysed by UMP-CMP kinase: 109055366, cmpk1 (109097006), 109098920; UMP-CMP kinase 2, mitochondrial: cmpk2 (109102613), cmpk2 (109102938).
(2) UDP <=> UTP. ATP + UDP <=> ADP + UTP (R00156, EC 2.7.4.6). Catalysed by nucleoside-diphosphate kinase: 109044822, nme4, 109056520, 109060558, nme6, nme7, 109088423, 122136242, 122136570, 122139215, 122146998; adenylate/nucleoside-diphosphate kinase: ak9.
(3) UTP => CTP. ATP + UTP + Ammonia <=> ADP + Orthophosphate + CTP (R00571, EC 6.3.4.2). Catalysed by CTP synthase: ctps1a (109085937), 109092123, 109105410, 122140635, 122148017. Alternatively: ATP + UTP + L-Glutamine + H2O <=> ADP + Orthophosphate + CTP + L-Glutamate (R00573, EC 6.3.4.2). Catalysed by CTP synthase: ctps1a, 109092123, 109105410, 122140635, 122148017.
(4) CTP <=> CDP. ATP + CDP <=> ADP + CTP (R00570, EC 2.7.4.6). Catalysed by nucleoside-diphosphate kinase: 109044822, nme4, 109056520, 109060558, nme6, nme7, 109088423, 122136242, 122136570, 122139215, 122146998; adenylate/nucleoside-diphosphate kinase: ak9.

## Guanine ribonucleotide degradation, GMP => Urate (module M00959, complete in this genome)
(1) GMP => Guanosine. GMP + H2O <=> Guanosine + Orthophosphate (R01227, EC 3.1.3.5). Catalysed by 5'-nucleotidase: 109047933, 109050772, 109054485, 109054570, 109061482, 109073897, 109090711, 109091700, 109094937, 109098375, 109100191, 109103063, 109107487, nt5c1ab, 109111259, nt5c2a, 109112119, 109113103, 122140742; 5'-nucleotidase: nt5e.
(2) Guanosine <=> Guanine. Guanosine + Orthophosphate <=> Guanine + alpha-D-Ribose 1-phosphate (R02147, EC 2.4.2.1). Catalysed by purine-nucleoside phosphorylase: 109051479, 109068740, 109093265, 109093266, pnp4a, 109110135, 122135126, 122136281, pnp5b, pnp5a, 122140015, 122148022; purine-nucleoside/S-methyl-5'-thioadenosine phosphorylase / adenosine deaminase: 109052008, 109055221, 122134114.
(3) Guanine => Xanthine. Guanine + H2O <=> Xanthine + Ammonia (R01676, EC 3.5.4.3). Catalysed by guanine deaminase: gda (109083250), gda (109083605).
(4) Xanthine => Urate. Reaction R02103 (109084316, xdh), as in step 7 of module M00958. Alternatively: Reaction R02107 (109084316, xdh), as in step 7 of module M00958.

## Further reactions
- ADP => AMP. ADP + H2O <=> AMP + Orthophosphate (R00122, EC 3.6.1.5). Catalysed by apyrase: 109052575, 109056122, 109056659, entpd8 (109058905), 109091317, entpd3 (109105721).
- Adenine <=> AMP. AMP + Diphosphate <=> Adenine + 5-Phospho-alpha-D-ribose 1-diphosphate (R00190, EC 2.4.2.7). Catalysed by adenine phosphoribosyltransferase: aprt (109072048).
- Hypoxanthine => IMP. IMP + Diphosphate <=> Hypoxanthine + 5-Phospho-alpha-D-ribose 1-diphosphate (R01132, EC 2.4.2.8). Catalysed by hypoxanthine phosphoribosyltransferase: hprt1l (109049634), 109049648, 109102120, 109102125, hprt1l (109111608).
- GDP => GMP. GDP + H2O <=> GMP + Orthophosphate (R00328, EC 3.6.1.5, 3.6.1.6). Catalysed by apyrase: 109052575, 109056122, 109056659, entpd8, 109091317, entpd3; ectonucleoside triphosphate diphosphohydrolase 5/6: 109089248, 109089258, entpd6 (109107877), entpd5b (109108470), 109108506, entpd5a (109108632), 122140149; soluble calcium-activated nucleotidase 1: 109045504, 109047172, 109097183, 109109047; ectonucleoside triphosphate diphosphohydrolase 4: 109085724, entpd4 (109095040).
- GMP => IMP. IMP + Ammonia + NADP+ <=> GMP + NADPH + H+ (R01134, EC 1.7.1.7). Catalysed by GMP reductase: 109060067, gmpr2 (109060069), gmpr (109112203).
- Deoxyguanosine => dGMP. ATP + Deoxyguanosine <=> ADP + dGMP (R01967, EC 2.7.1.113). Catalysed by deoxycitidine/deoxyadenosine/deoxyguanosine kinase: dck (109057974), 109061511, zgc:110540 (109074621), 109109041; deoxyguanosine kinase: dguok (109074169).
- dGMP => Deoxyguanosine. dGMP + H2O <=> Deoxyguanosine + Orthophosphate (R01968, EC 3.1.3.5, 3.1.3.89). Catalysed by 5'-nucleotidase: 109047933, 109050772, 109054485, 109054570, 109061482, 109073897, 109090711, 109091700, 109094937, 109098375, 109100191, 109103063, 109107487, nt5c1ab, 109111259, nt5c2a, 109112119, 109113103, 122140742; 5'-deoxynucleotidase: 109044938, 109061442, hddc2 (109084535); 5'-nucleotidase: nt5e.
- Deoxyguanosine <=> Guanine. Deoxyguanosine + Orthophosphate <=> Guanine + 2-Deoxy-D-ribose 1-phosphate (R01969, EC 2.4.2.1). Catalysed by purine-nucleoside phosphorylase: 109051479, 109068740, 109093265, 109093266, pnp4a, 109110135, 122135126, 122136281, pnp5b, pnp5a, 122140015, 122148022.
- Guanine => GMP. GMP + Diphosphate <=> Guanine + 5-Phospho-alpha-D-ribose 1-diphosphate (R01229, EC 2.4.2.8). Catalysed by hypoxanthine phosphoribosyltransferase: hprt1l, 109049648, 109102120, 109102125.
- dGMP <=> dGDP. ATP + dGMP <=> ADP + dGDP (R02090, EC 2.7.4.8). Catalysed by guanylate kinase: 109056944, guk1a, 109081759, guk1b, 109095024.
- CDP => CMP. CDP + H2O <=> CMP + Orthophosphate (R00514, EC 3.6.1.5). Catalysed by apyrase: 109052575, 109056122, 109056659, entpd8, 109091317, entpd3.
- UMP => Uridine. UMP + H2O <=> Uridine + Orthophosphate (R00963, EC 3.1.3.5). Catalysed by 5'-nucleotidase: 109047933, 109050772, 109054485, 109054570, 109061482, 109073897, 109090711, 109091700, 109094937, 109098375, 109100191, 109103063, 109107487, nt5c1ab, 109111259, nt5c2a, 109112119, 109113103, 122140742; 5'-nucleotidase: nt5e.
- Uridine => UMP. ATP + Uridine <=> ADP + UMP (R00964, EC 2.7.1.48). Catalysed by uridine kinase: 109048778, uckl1b (109048804), 109053767, 109056160, 109056415, uck1 (109059530), 109065232, 109078224, 109083859, 109094812, uckl1a (109094876), 109096464, uck2a (109104868).
- Uridine => UMP. GTP + Uridine <=> GDP + UMP (R00968, EC 2.7.1.48). Catalysed by uridine kinase: 109048778, uckl1b, 109053767, 109056160, 109056415, uck1, 109065232, 109078224, 109083859, 109094812, uckl1a, 109096464, uck2a.
- Uridine <=> Uracil. Uridine + Orthophosphate <=> Uracil + alpha-D-Ribose 1-phosphate (R01876, EC 2.4.2.3). Catalysed by uridine phosphorylase: 109063196, upp2 (109067608), upp1 (109079176).
- CMP => Cytidine. CMP + H2O <=> Cytidine + Orthophosphate (R00511, EC 3.1.3.5, 3.1.3.91). Catalysed by 5'-nucleotidase: 109047933, 109050772, 109054485, 109054570, 109061482, 109073897, 109090711, 109091700, 109094937, 109098375, 109100191, 109103063, 109107487, nt5c1ab, 109111259, nt5c2a, 109112119, 109113103, 122140742; 5'-nucleotidase: nt5e; 7-methylguanosine nucleotidase: 109047933, nt5c3a (109104721), 109106480.
- Cytidine => CMP. ATP + Cytidine <=> ADP + CMP (R00513, EC 2.7.1.48). Catalysed by uridine kinase: 109048778, uckl1b, 109053767, 109056160, 109056415, uck1, 109065232, 109078224, 109083859, 109094812, uckl1a, 109096464, uck2a.
- CMP <=> CDP. ATP + CMP <=> ADP + CDP (R00512, EC 2.7.4.14). Catalysed by UMP-CMP kinase: 109055366, cmpk1, 109098920; UMP-CMP kinase 2, mitochondrial: cmpk2.
- Cytidine => CMP. GTP + Cytidine <=> GDP + CMP (R00517, EC 2.7.1.48). Catalysed by uridine kinase: 109048778, uckl1b, 109053767, 109056160, 109056415, uck1, 109065232, 109078224, 109083859, 109094812, uckl1a, 109096464, uck2a.
- Cytidine => Uridine. Cytidine + H2O <=> Uridine + Ammonia (R01878, EC 3.5.4.5). Catalysed by cytidine deaminase: 122137922, cdaa (122141983), 122145592, cdab (122146574).
- dCTP => dCMP. dCTP + H2O <=> dCMP + Diphosphate (R01668, EC 3.6.1.12). Catalysed by dCTP diphosphatase: dctpp1 (122135836), 122136006.
- dCMP => dUMP. dCMP + H2O <=> dUMP + Ammonia (R01663, EC 3.5.4.12). Catalysed by dCMP deaminase: dctd (109087262), 122145347.
- dUMP => dUDP. ATP + dUMP <=> ADP + dUDP (R02098, EC 2.7.4.9). Catalysed by dTMP kinase: dtymk, 109091221, 122145305.
- dUMP => Deoxyuridine. dUMP + H2O <=> Deoxyuridine + Orthophosphate (R02102, EC 3.1.3.5, 3.1.3.89). Catalysed by 5'-nucleotidase: 109047933, 109050772, 109054485, 109054570, 109061482, 109073897, 109090711, 109091700, 109094937, 109098375, 109100191, 109103063, 109107487, nt5c1ab, 109111259, nt5c2a, 109112119, 109113103, 122140742; 5'-deoxynucleotidase: 109044938, 109061442, hddc2; 5'-nucleotidase: nt5e.
- Deoxyuridine => dUMP. ATP + Deoxyuridine <=> ADP + dUMP (R02099, EC 2.7.1.21). Catalysed by thymidine kinase: 109048762, 109070125, tk1 (109086856), 109092739, 109106621.
- dCMP => Deoxycytidine. dCMP + H2O <=> Deoxycytidine + Orthophosphate (R01664, EC 3.1.3.5, 3.1.3.89). Catalysed by 5'-nucleotidase: 109047933, 109050772, 109054485, 109054570, 109061482, 109073897, 109090711, 109091700, 109094937, 109098375, 109100191, 109103063, 109107487, nt5c1ab, 109111259, nt5c2a, 109112119, 109113103, 122140742; 5'-deoxynucleotidase: 109044938, 109061442, hddc2; 5'-nucleotidase: nt5e.
- Deoxycytidine => dCMP. ATP + Deoxycytidine <=> ADP + dCMP (R01666, EC 2.7.1.74). Catalysed by deoxycitidine/deoxyadenosine/deoxyguanosine kinase: dck, 109061511, zgc:110540, 109109041.
- dCMP <=> dCDP. ATP + dCMP <=> ADP + dCDP (R01665, EC 2.7.4.14). Catalysed by UMP-CMP kinase: 109055366, cmpk1, 109098920; UMP-CMP kinase 2, mitochondrial: cmpk2.
- Deoxycytidine => Deoxyuridine. Deoxycytidine + H2O <=> Deoxyuridine + Ammonia (R02485, EC 3.5.4.5). Catalysed by cytidine deaminase: 122137922, cdaa, 122145592, cdab.
- dTMP => Thymidine. dTMP + H2O <=> Thymidine + Orthophosphate (R01569, EC 3.1.3.5, 3.1.3.89). Catalysed by 5'-nucleotidase: 109047933, 109050772, 109054485, 109054570, 109061482, 109073897, 109090711, 109091700, 109094937, 109098375, 109100191, 109103063, 109107487, nt5c1ab, 109111259, nt5c2a, 109112119, 109113103, 122140742; 5'-deoxynucleotidase: 109044938, 109061442, hddc2; 5'-nucleotidase: nt5e.
- Thymidine => dTMP. ATP + Thymidine <=> ADP + dTMP (R01567, EC 2.7.1.21). Catalysed by thymidine kinase: 109048762, 109070125, tk1, 109092739, 109106621.
- Thymidine <=> Thymine. Thymidine + Orthophosphate <=> Thymine + 2-Deoxy-D-ribose 1-phosphate (R01570, EC 2.4.2.4). Catalysed by thymidine phosphorylase: 109086795, 109094498.
- dTDP => dTMP. dTDP + H2O <=> dTMP + Orthophosphate (R02092, EC 3.6.1.5). Catalysed by apyrase: 109052575, 109056122, 109056659, entpd8, 109091317, entpd3.
- dTTP => dTDP. dTTP + H2O <=> dTDP + Orthophosphate (R02095, EC 3.6.1.5). Catalysed by apyrase: 109052575, 109056122, 109056659, entpd8, 109091317, entpd3.
- dTTP => dTMP. dTTP + H2O <=> dTMP + Diphosphate (R11323, EC 3.6.1.9, 3.6.1.-). Catalysed by ectonucleotide pyrophosphatase/phosphodiesterase family member 1/3: 109073409, 109081322, enpp1 (109085146); putative bifunctional nucleoside triphosphate pyrophosphatase / methyltransferase: asmtl (109070282).
- Adenosine <=> AMP. ATP + Adenosine <=> ADP + AMP (R00185, EC 2.7.1.20). Catalysed by adenosine kinase: 109078778, adka (109102703), 109110076, 109110382, 109112299.
- Adenosine <=> Adenine. Adenosine + Orthophosphate <=> Adenine + alpha-D-Ribose 1-phosphate (R01561, EC 2.4.2.1). Catalysed by purine-nucleoside phosphorylase: 109051479, 109068740, 109093265, 109093266, pnp4a, 109110135, 122135126, 122136281, pnp5b, pnp5a, 122140015, 122148022; purine-nucleoside/S-methyl-5'-thioadenosine phosphorylase / adenosine deaminase: 109052008, 109055221, 122134114.
- Xanthine => Xanthosine 5'-phosphate. Xanthosine 5'-phosphate + Diphosphate <=> Xanthine + 5-Phospho-alpha-D-ribose 1-diphosphate (R02142, EC 2.4.2.8). Catalysed by hypoxanthine phosphoribosyltransferase: hprt1l, 109049648, 109102120, 109102125.
- Xanthosine 5'-phosphate => Xanthosine. Xanthosine 5'-phosphate + H2O <=> Xanthosine + Orthophosphate (R02719, EC 3.1.3.5). Catalysed by 5'-nucleotidase: 109047933, 109050772, 109054485, 109054570, 109061482, 109073897, 109090711, 109091700, 109094937, 109098375, 109100191, 109103063, 109107487, nt5c1ab, 109111259, nt5c2a, 109112119, 109113103, 122140742; 5'-nucleotidase: nt5e.
- Xanthosine <=> Xanthine. Xanthosine + Orthophosphate <=> Xanthine + alpha-D-Ribose 1-phosphate (R02297, EC 2.4.2.1). Catalysed by purine-nucleoside phosphorylase: 109051479, 109068740, 109093265, 109093266, pnp4a, 109110135, 122135126, 122136281, pnp5b, pnp5a, 122140015, 122148022.
- ATP => ADP. ATP + H2O <=> ADP + Orthophosphate (R00086, EC 3.6.1.15, 3.6.1.5, 3.6.1.-). Catalysed by adenosinetriphosphatase: 109045502, entpd2a.2 (109061148), 109061149, 109090598; apyrase: 109052575, 109056122, 109056659, entpd8, 109091317, entpd3; nucleoside-triphosphatase: ntpcr (109096865).
- ATP => AMP. ATP + H2O <=> AMP + Diphosphate (R00087, EC 3.6.1.9). Catalysed by ectonucleotide pyrophosphatase/phosphodiesterase family member 1/3: 109073409, 109081322, enpp1.
- GTP => GDP. GTP + H2O <=> GDP + Orthophosphate (R00335, EC 3.6.1.5). Catalysed by apyrase: 109052575, 109056122, 109056659, entpd8, 109091317, entpd3.
- GTP => GMP. GTP + H2O <=> GMP + Diphosphate (R00426, EC 3.6.1.9). Catalysed by ectonucleotide pyrophosphatase/phosphodiesterase family member 1/3: 109073409, 109081322, enpp1.
- UTP => UDP. UTP + H2O <=> UDP + Orthophosphate (R00159, EC 3.6.1.5). Catalysed by apyrase: 109052575, 109056122, 109056659, entpd8, 109091317, entpd3.
- UTP => UMP. UTP + H2O <=> UMP + Diphosphate (R00662, EC 3.6.1.9, 3.6.1.-). Catalysed by ectonucleotide pyrophosphatase/phosphodiesterase family member 1/3: 109073409, 109081322, enpp1; putative bifunctional nucleoside triphosphate pyrophosphatase / methyltransferase: asmtl.
- CTP => CMP. CTP + H2O <=> CMP + Diphosphate (R00515, EC 3.6.1.9, 3.6.1.-). Catalysed by ectonucleotide pyrophosphatase/phosphodiesterase family member 1/3: 109073409, 109081322, enpp1; putative bifunctional nucleoside triphosphate pyrophosphatase / methyltransferase: asmtl.
- CTP => CDP. CTP + H2O <=> CDP + Orthophosphate (R00569, EC 3.6.1.5). Catalysed by apyrase: 109052575, 109056122, 109056659, entpd8, 109091317, entpd3.
- XTP => Xanthosine 5'-phosphate. XTP + H2O <=> Xanthosine 5'-phosphate + Diphosphate (R02720, EC 3.6.1.66). Catalysed by XTP/dITP diphosphohydrolase: 109046889, itpa (109083978).
- dIDP <=> dITP. ATP + dIDP <=> ADP + dITP (R03530, EC 2.7.4.6). Catalysed by nucleoside-diphosphate kinase: 109044822, nme4, 109056520, 109060558, nme6, nme7, 109088423, 122136242, 122136570, 122139215, 122146998; adenylate/nucleoside-diphosphate kinase: ak9.
- dITP => 2'-Deoxyinosine 5'-phosphate. dITP + H2O <=> 2'-Deoxyinosine 5'-phosphate + Diphosphate (R03531, EC 3.6.1.66). Catalysed by XTP/dITP diphosphohydrolase: 109046889, itpa.
- 2'-Deoxyinosine 5'-phosphate => Deoxyinosine. 2'-Deoxyinosine 5'-phosphate + H2O <=> Deoxyinosine + Orthophosphate (R12958, EC 3.1.3.5, 3.1.3.89). Catalysed by 5'-nucleotidase: 109047933, 109050772, 109054485, 109054570, 109061482, 109073897, 109090711, 109091700, 109094937, 109098375, 109100191, 109103063, 109107487, nt5c1ab, 109111259, nt5c2a, 109112119, 109113103, 122140742; 5'-deoxynucleotidase: 109044938, 109061442, hddc2; 5'-nucleotidase: nt5e.
- Deoxyinosine <=> Hypoxanthine. Deoxyinosine + Orthophosphate <=> Hypoxanthine + 2-Deoxy-D-ribose 1-phosphate (R02748, EC 2.4.2.1). Catalysed by purine-nucleoside phosphorylase: 109051479, 109068740, 109093265, 109093266, pnp4a, 109110135, 122135126, 122136281, pnp5b, pnp5a, 122140015, 122148022.
- dIDP => 2'-Deoxyinosine 5'-phosphate. dIDP + H2O <=> 2'-Deoxyinosine 5'-phosphate + Orthophosphate (R10235, EC 3.6.1.64). Catalysed by U8 snoRNA-decapping enzyme: 109088229, 109093414.
- ITP => IDP. ITP + H2O <=> IDP + Orthophosphate (R00719, EC 3.6.1.5). Catalysed by apyrase: 109052575, 109056122, 109056659, entpd8, 109091317, entpd3.
- IDP <=> ITP. ATP + IDP <=> ADP + ITP (R00722, EC 2.7.4.6). Catalysed by nucleoside-diphosphate kinase: 109044822, nme4, 109056520, 109060558, nme6, nme7, 109088423, 122136242, 122136570, 122139215, 122146998; adenylate/nucleoside-diphosphate kinase: ak9.
- IDP => IMP. IDP + H2O <=> IMP + Orthophosphate (R00961, EC 3.6.1.5, 3.6.1.6, 3.6.1.64). Catalysed by apyrase: 109052575, 109056122, 109056659, entpd8, 109091317, entpd3; ectonucleoside triphosphate diphosphohydrolase 5/6: 109089248, 109089258, entpd6, entpd5b, 109108506, entpd5a, 122140149; soluble calcium-activated nucleotidase 1: 109045504, 109047172, 109097183, 109109047; ectonucleoside triphosphate diphosphohydrolase 4: 109085724, entpd4; U8 snoRNA-decapping enzyme: 109088229, 109093414.
- dAMP <=> dADP. ATP + dAMP <=> ADP + dADP (R01547, EC 2.7.4.3). Catalysed by adenylate kinase: 109045791, 109046487, 109055366, 109073954, 109080043, ak5, 109086426, ak8, ak7a, 109103976, ak2, ak7b, ak1, 122148824; adenylate kinase: 109079672, 109089159, ak6; adenylate/nucleoside-diphosphate kinase: ak9.
- dAMP => Deoxyadenosine. dAMP + H2O <=> Deoxyadenosine + Orthophosphate (R02088, EC 3.1.3.5, 3.1.3.89). Catalysed by 5'-nucleotidase: 109047933, 109050772, 109054485, 109054570, 109061482, 109073897, 109090711, 109091700, 109094937, 109098375, 109100191, 109103063, 109107487, nt5c1ab, 109111259, nt5c2a, 109112119, 109113103, 122140742; 5'-deoxynucleotidase: 109044938, 109061442, hddc2; 5'-nucleotidase: nt5e.
- Deoxyadenosine => dAMP. ATP + Deoxyadenosine <=> ADP + dAMP (R02089, EC 2.7.1.76). Catalysed by deoxycitidine/deoxyadenosine/deoxyguanosine kinase: dck, 109061511, zgc:110540, 109109041.
- Deoxyadenosine => Deoxyinosine. Deoxyadenosine + H2O <=> Deoxyinosine + Ammonia (R02556, EC 3.5.4.4). Catalysed by adenosine deaminase: 109054124, 109054141, 109087481, 109109237; adenosine deaminase CECR1: ada2b, 109078308, 109106961.
- Deoxyadenosine <=> Adenine. Deoxyadenosine + Orthophosphate <=> Adenine + 2-Deoxy-D-ribose 1-phosphate (R02557, EC 2.4.2.1). Catalysed by purine-nucleoside phosphorylase: 109051479, 109068740, 109093265, 109093266, pnp4a, 109110135, 122135126, 122136281, pnp5b, pnp5a, 122140015, 122148022.

## Modules complete in this genome
- Adenine ribonucleotide biosynthesis, IMP => ADP,ATP (M00049)
- Guanine ribonucleotide biosynthesis, IMP => GDP,GTP (M00050)
- Pyrimidine ribonucleotide biosynthesis, UMP => UDP/UTP,CDP/CTP (M00052)
- Deoxyribonucleotide biosynthesis, ADP/GDP/CDP/UDP => dATP/dGTP/dCTP/dUTP (M00053)
- Pyrimidine deoxyribonucleotide biosynthesis, UDP => dTTP (M00938)
- Guanine ribonucleotide degradation, GMP => Urate (M00959)
- Adenine ribonucleotide degradation, AMP => Urate (M00958)
